guanosine deoxyribonucleotides de novo biosynthesis II in an organism or community that the file does not name
Subsystem of GCA_030284685.1 (dienerlab/2026_strain_course), a genome-scale metabolic model of an organism or community that the file does not name. It holds 21 reactions and 5 genes.

1. ATP:2'-deoxy-5-hydroxymethylcytidine-5'-diphosphate phosphotransferase, EC 2.7.4.6
   ATP + 2'-Deoxy-5-hydroxymethylcytidine-5'-diphosphate <=> ADP + 2'-Deoxy-5-hydroxymethylcytidine-5'-triphosphate  (cytosol)
   Genes: JASUZV010000001_1_7
   KEGG R00139; MetaNetX MNXR106405

2. ATP:UDP phosphotransferase, EC 2.7.4.6
   ATP + UDP <=> ADP + UTP  (cytosol)
   Genes: JASUZV010000001_1_7
   KEGG R00156; MetaNetX MNXR101935

3. Anaerobic Uridine desoxribonucleotide-triphosphate reductase, EC 1.1.98.6
   H+ + UTP + Formate => H2O + CO2 + dUTP  (cytosol)
   Genes: JASUZV010000009_1_67 or JASUZV010000009_1_70

4. ATP:dUDP phosphotransferase, EC 2.7.4.6
   ATP + dUDP <=> ADP + dUTP  (cytosol)
   Genes: JASUZV010000001_1_7
   KEGG R02331; MetaNetX MNXR101938

5. ATP:GDP phosphotransferase, EC 2.7.4.6
   ATP + GDP <=> ADP + GTP  (cytosol)
   Genes: JASUZV010000001_1_7
   KEGG R00330; MetaNetX MNXR96119

6. ATP:nucleoside-diphosphate phosphotransferase, EC 2.7.4.6
   ATP + NDP <=> ADP + NTP  (cytosol)
   Genes: JASUZV010000001_1_7
   KEGG R00331; MetaNetX MNXR106478

7. ATP:CDP phosphotransferase, EC 2.7.4.6
   ATP + CDP <=> ADP + CTP  (cytosol)
   Genes: JASUZV010000001_1_7
   KEGG R00570; MetaNetX MNXR101936

8. Anaerobic Cytosine desoxribonucleotide-triphosphate reductase, EC 1.1.98.6
   H+ + Formate + CTP => H2O + CO2 + dCTP  (cytosol)
   Genes: JASUZV010000009_1_67 or JASUZV010000009_1_70

9. ATP:dCDP phosphotransferase, EC 2.7.4.6
   ATP + dCDP <=> ADP + dCTP  (cytosol)
   Genes: JASUZV010000001_1_7
   KEGG R02326; MetaNetX MNXR101939

10. ATP:IDP phosphotransferase, EC 2.7.4.6
   ATP + IDP <=> ADP + ITP  (cytosol)
   Genes: JASUZV010000001_1_7
   KEGG R00722; MetaNetX MNXR101941

11. ATP:dTDP phosphotransferase, EC 2.7.4.6
   ATP + dTDP <=> ADP + TTP  (cytosol)
   Genes: JASUZV010000001_1_7
   KEGG R02093; MetaNetX MNXR101937

12. ATP:dIDP phosphotransferase, EC 2.7.4.6
   ATP + dIDP <=> ADP + dITP  (cytosol)
   Genes: JASUZV010000001_1_7
   KEGG R03530; MetaNetX MNXR101934

13. Anaerobic Adenosine desoxribonucleotide-triphosphate reductase, EC 1.1.98.6
   H+ + ATP + Formate => H2O + CO2 + dATP  (cytosol)
   Genes: JASUZV010000009_1_67 or JASUZV010000009_1_70

14. ATP:dADP phosphotransferase, EC 2.7.4.6
   ATP + dADP <=> ADP + dATP  (cytosol)
   Genes: JASUZV010000001_1_7
   KEGG R01137; MetaNetX MNXR101940

15. Anaerobic Guanine desoxribonucleotide-triphosphate reductase, EC 1.1.98.6
   H+ + Formate + GTP => H2O + CO2 + dGTP  (cytosol)
   Genes: JASUZV010000009_1_67 or JASUZV010000009_1_70

16. ATP:dGDP phosphotransferase, EC 2.7.4.6
   ATP + dGDP <=> ADP + dGTP  (cytosol)
   Genes: JASUZV010000001_1_7
   KEGG R01857; MetaNetX MNXR96118

17. 2'-Deoxyadenosine 5'-diphosphate:oxidized-thioredoxin 2'-oxidoreductase, EC 1.17.4.1
   ADP + trdrd => H2O + dADP + trdox  (cytosol)
   Genes: JASUZV010000005_1_66 and JASUZV010000005_1_67
   KEGG R02017; MetaNetX MNXR104060

18. 2'-Deoxyribonucleoside diphosphate:oxidized-thioredoxin 2'-oxidoreductase, EC 1.17.4.1
   H2O + trdox + 2'-Deoxyribonucleoside diphosphate <=> trdrd + Ribonucleoside diphosphate  (cytosol)
   Genes: JASUZV010000005_1_66 and JASUZV010000005_1_67
   KEGG R04294; MetaNetX MNXR108790

19. 2'-Deoxyguanosine 5'-diphosphate:oxidized-thioredoxin 2'-oxidoreductase, EC 1.17.4.1
   GDP + trdrd => H2O + dGDP + trdox  (cytosol)
   Genes: JASUZV010000005_1_66 and JASUZV010000005_1_67
   KEGG R02019; MetaNetX MNXR104062

20. 2'-Deoxyuridine 5'-diphosphate:oxidized-thioredoxin 2'-oxidoreductase, EC 1.17.4.1
   UDP + trdrd => H2O + dUDP + trdox  (cytosol)
   Genes: JASUZV010000005_1_66 and JASUZV010000005_1_67
   KEGG R02018; MetaNetX MNXR104066

21. 2'-Deoxycytidine diphosphate:oxidized-thioredoxin 2'-oxidoreductase, EC 1.17.4.1
   CDP + trdrd => H2O + dCDP + trdox  (cytosol)
   Genes: JASUZV010000005_1_66 and JASUZV010000005_1_67
   KEGG R02024; MetaNetX MNXR104064